Rickettsia prowazekii str. Madrid E (ModelSEED/ProjectNotebooks): Valine, leucine and isoleucine degradation
Organism: Rickettsia prowazekii str. Madrid E
7 reactions and 3 genes.
The model file names no subsystems; reactions are grouped by the subsystem or pathway that their identifiers have in BiGG, VMH, KEGG or MetaCyc, so a group may be only a fragment of its pathway.

1. (S)-2-methylbutanoyl-CoA:enzyme N6-(dihydrolipoyl)lysine, EC 2.3.1.168
   2-Methylbutyryl-CoA + Dihydrolipoamide <=> S-(2-Methylbutanoyl)-dihydrolipoamide-E + CoA  (cytosol)
   Genes: GAP

2. rxn07435, EC 1.2.4.4
   Lipoamide + 2-Methyl-1-hydroxybutyl-TPP <=> S-(2-Methylbutanoyl)-dihydrolipoamide-E + TPP  (cytosol)
   Genes: GAP

3. rxn07434, EC 1.2.4.4
   TPP + 3MOP + H+ => 2-Methyl-1-hydroxybutyl-TPP + CO2  (cytosol)
   Genes: GAP

4. L-Valine:2-oxoglutarate aminotransferase, EC 2.6.1.42, 2.6.1.6
   L-Valine + 2-Oxoglutarate <=> L-Glutamate + 3-Methyl-2-oxobutanoate  (cytosol)
   Genes: peg_413

5. L-Leucine:2-oxoglutarate aminotransferase, EC 2.6.1.42, 2.6.1.6, 2.6.1.67
   2-Oxoglutarate + L-Leucine <=> 4MOP + L-Glutamate  (cytosol)
   Genes: peg_413

6. L-Isoleucine:2-oxoglutarate aminotransferase, EC 2.6.1.42
   L-Isoleucine + 2-Oxoglutarate <=> 3MOP + L-Glutamate  (cytosol)
   Genes: peg_413

7. Propanoyl-CoA:acetyl-CoA C-acyltransferase, EC 2.3.1.16, 2.3.1.9
   Propionyl-CoA + Acetyl-CoA <=> CoA + 2-Methylacetoacetyl-CoA  (cytosol)
   Genes: peg_693